A KEGG organism pathway
Organism: Ectothiorhodospira sp. BSL-9 (Prokaryotes > Bacteria > other Gammaproteobacteria > Ectothiorhodospira)
The steps and any description are KEGG's general ones. This genome's genes are matched to them by orthology.
Only part of this genome's gene assignments is listed here. (part 3 of 7)

## Reaction sequence 23
(3) cis-Aconitate <=> Isocitrate. Reaction R01900 (acnA, ECTOBSL9_2701), as in step 2 of reaction sequence 5.
(4) Isocitrate <=> Glyoxylate. Isocitrate <=> Succinate + Glyoxylate (R00479, EC 4.1.3.1). Catalysed by isocitrate/methylisocitrate lyase: ECTOBSL9_2856.
(5) Acetyl-CoA + Glyoxylate <=> (S)-Malate. (S)-Malate + CoA <=> Acetyl-CoA + H2O + Glyoxylate (R00472, EC 2.3.3.9). Catalysed by malate synthase: ECTOBSL9_2083.
(6) (S)-Malate <=> Oxaloacetate. Reaction R00342 (ECTOBSL9_0512), as in step 10 of reaction sequence 5.

## Reaction sequence 24 (genes listed for only part of it)
(1) Geranylgeranyl diphosphate <=> Prephytoene diphosphate. 2 Geranylgeranyl diphosphate <=> Diphosphate + Prephytoene diphosphate (R02065, EC 2.5.1.32). Catalysed by 15-cis-phytoene synthase: ECTOBSL9_3059.
(2) Prephytoene diphosphate <=> 15-cis-Phytoene. Prephytoene diphosphate <=> Diphosphate + 15-cis-Phytoene (R04218, EC 2.5.1.32). Catalysed by 15-cis-phytoene synthase: ECTOBSL9_3059.
(3) 15-cis-Phytoene <=> 15,9'-dicis-Phytofluene. Reaction R09653.
(4) 15,9'-dicis-Phytofluene <=> 9,15,9'-tricis-zeta-Carotene. Reaction R09654.
(5) 9,15,9'-tricis-zeta-Carotene <=> 9,9'-dicis-zeta-Carotene. Reaction R09655.
(6) 9,9'-dicis-zeta-Carotene <=> 7,9,9'-tricis-Neurosporene. Reaction R09656.
(7) 7,9,9'-tricis-Neurosporene <=> 7,9,7',9'-tetracis-Lycopene. Reaction R09658.
(8) 7,9,7',9'-tetracis-Lycopene <=> Lycopene. Reaction R07512.
(9) From the product of step 2: 15-cis-Phytoene <=> all-trans-Phytofluene. 15-cis-Phytoene + Acceptor <=> all-trans-Phytofluene + Reduced acceptor (R09692, EC 1.3.99.28, 1.3.99.29, 1.3.99.31). Catalysed by phytoene desaturase: ECTOBSL9_2468, ECTOBSL9_3053.
(10) all-trans-Phytofluene <=> all-trans-zeta-Carotene. all-trans-Phytofluene + Acceptor <=> all-trans-zeta-Carotene + Reduced acceptor (R04787, EC 1.3.99.28, 1.3.99.29, 1.3.99.31). Catalysed by phytoene desaturase: ECTOBSL9_2468, ECTOBSL9_3053.
(11) all-trans-zeta-Carotene <=> all-trans-Neurosporene. all-trans-zeta-Carotene + Reduced acceptor + Oxygen <=> all-trans-Neurosporene + 2 H2O + Acceptor (R04798, EC 1.3.99.26, 1.3.99.28, 1.3.99.31). Catalysed by phytoene desaturase: ECTOBSL9_2468, ECTOBSL9_3053.
(12) all-trans-Neurosporene <=> Lycopene. all-trans-Neurosporene + Reduced acceptor + Oxygen <=> Lycopene + Acceptor + 2 H2O (R04800, EC 1.3.99.26, 1.3.99.31). Catalysed by phytoene desaturase: ECTOBSL9_2468, ECTOBSL9_3053.

## Reaction sequence 25
(1) Lycopene <=> 1-Hydroxy-1,2-dihydrolycopene. Lycopene + H2O <=> 1-Hydroxy-1,2-dihydrolycopene (R07519, EC 4.2.1.131). Catalysed by carotenoid 1,2-hydratase: ECTOBSL9_3051.
(2) 1-Hydroxy-1,2-dihydrolycopene <=> 3,4-Dehydrorhodopin. 1-Hydroxy-1,2-dihydrolycopene + Acceptor <=> 3,4-Dehydrorhodopin + Reduced acceptor (R07520, EC 1.3.99.27). Catalysed by 1-hydroxycarotenoid 3,4-desaturase: ECTOBSL9_3050.
(3) 3,4-Dehydrorhodopin <=> Anhydrorhodovibrin. 3,4-Dehydrorhodopin + S-Adenosyl-L-methionine <=> Anhydrorhodovibrin + S-Adenosyl-L-homocysteine (R07521, EC 2.1.1.210). Catalysed by demethylspheroidene O-methyltransferase: ECTOBSL9_3048.
(4) Anhydrorhodovibrin <=> Rhodovibrin. Anhydrorhodovibrin + H2O <=> Rhodovibrin (R07522, EC 4.2.1.131). Catalysed by carotenoid 1,2-hydratase: ECTOBSL9_3051.
(5) Rhodovibrin <=> Hydroxyspirilloxanthin (R07523, EC 1.3.99.27). Catalysed by 1-hydroxycarotenoid 3,4-desaturase: ECTOBSL9_3050.
(6) Hydroxyspirilloxanthin <=> Spirilloxanthin. Hydroxyspirilloxanthin + S-Adenosyl-L-methionine <=> Spirilloxanthin + S-Adenosyl-L-homocysteine (R07524, EC 2.1.1.210). Catalysed by demethylspheroidene O-methyltransferase: ECTOBSL9_3048.

## Reaction sequence 26
(1) IMP <=> Xanthosine 5'-phosphate. IMP + NAD+ + H2O <=> Xanthosine 5'-phosphate + NADH + H+ (R01130, EC 1.1.1.205). Catalysed by IMP dehydrogenase: ECTOBSL9_0078.
(2) Xanthosine 5'-phosphate <=> GMP. ATP + Xanthosine 5'-phosphate + Ammonia <=> AMP + Diphosphate + GMP (R01230, EC 6.3.5.2). Catalysed by GMP synthase (glutamine-hydrolysing): guaA (ECTOBSL9_0077), ECTOBSL9_1392. Alternatively: ATP + Xanthosine 5'-phosphate + L-Glutamine + H2O <=> AMP + Diphosphate + GMP + L-Glutamate (R01231, EC 6.3.5.2). Catalysed by GMP synthase (glutamine-hydrolysing): guaA, ECTOBSL9_1392.
(3) GMP <=> GDP. ATP + GMP <=> ADP + GDP (R00332, EC 2.7.4.8). Catalysed by guanylate kinase: gmk (ECTOBSL9_0734).
(4) GDP <=> GTP. ATP + GDP <=> ADP + GTP (R00330, EC 2.7.4.6). Catalysed by nucleoside-diphosphate kinase: ECTOBSL9_3187.

## Reaction sequence 27
(1) L-Aspartate <=> Iminoaspartate. L-Aspartate + Oxygen <=> Iminoaspartate + Hydrogen peroxide (R00481, EC 1.4.3.16). Catalysed by L-aspartate oxidase: ECTOBSL9_2406.
(2) Iminoaspartate <=> Quinolinate. Quinolinate + 2 H2O + Orthophosphate <=> Iminoaspartate + Glycerone phosphate (R04292, EC 2.5.1.72). Catalysed by quinolinate synthase: ECTOBSL9_0874.
(3) Quinolinate <=> Nicotinate D-ribonucleotide. Nicotinate D-ribonucleotide + Diphosphate + CO2 <=> Quinolinate + 5-Phospho-alpha-D-ribose 1-diphosphate (R03348, EC 2.4.2.19). Catalysed by nicotinate-nucleotide pyrophosphorylase (carboxylating): ECTOBSL9_0317.
(4) Nicotinate D-ribonucleotide <=> Deamino-NAD+. ATP + Nicotinate D-ribonucleotide <=> Diphosphate + Deamino-NAD+ (R03005, EC 2.7.7.18). Catalysed by nicotinate-nucleotide adenylyltransferase: ECTOBSL9_1791.
(5) Deamino-NAD+ <=> NAD+. ATP + Deamino-NAD+ + L-Glutamine + H2O <=> AMP + Diphosphate + NAD+ + L-Glutamate (R00257, EC 6.3.5.1). Catalysed by NAD+ synthase (glutamine-hydrolysing): ECTOBSL9_0384.

## Reaction sequence 28
(1) Pantothenate <=> D-4'-Phosphopantothenate. ATP + Pantothenate <=> ADP + D-4'-Phosphopantothenate (R03018, EC 2.7.1.33). Catalysed by type III pantothenate kinase: ECTOBSL9_1434.
(2) D-4'-Phosphopantothenate <=> (R)-4'-Phosphopantothenoyl-L-cysteine. CTP + D-4'-Phosphopantothenate + L-Cysteine <=> CMP + Diphosphate + (R)-4'-Phosphopantothenoyl-L-cysteine (R04231, EC 6.3.2.5). Catalysed by phosphopantothenoylcysteine decarboxylase / phosphopantothenate---cysteine ligase: ECTOBSL9_1147.
(3) (R)-4'-Phosphopantothenoyl-L-cysteine <=> Pantetheine 4'-phosphate. (R)-4'-Phosphopantothenoyl-L-cysteine <=> Pantetheine 4'-phosphate + CO2 (R03269, EC 4.1.1.36). Catalysed by phosphopantothenoylcysteine decarboxylase / phosphopantothenate---cysteine ligase: ECTOBSL9_1147.
(4) Pantetheine 4'-phosphate <=> Dephospho-CoA. ATP + Pantetheine 4'-phosphate <=> Diphosphate + Dephospho-CoA (R03035, EC 2.7.7.3). Catalysed by pantetheine-phosphate adenylyltransferase: ECTOBSL9_0372.
(5) Dephospho-CoA <=> CoA. ATP + Dephospho-CoA <=> ADP + CoA (R00130, EC 2.7.1.24). Catalysed by dephospho-CoA kinase: coaE (ECTOBSL9_0393).

## Reaction sequence 29
(1) Pimeloyl-[acyl-carrier protein] <=> 8-Amino-7-oxononanoate. Pimeloyl-[acyl-carrier protein] + L-Alanine <=> 8-Amino-7-oxononanoate + Acyl-carrier protein + CO2 (R10124, EC 2.3.1.47). Catalysed by 8-amino-7-oxononanoate synthase: ECTOBSL9_0934.
(2) New starting compound: Pimeloyl-CoA <=> 8-Amino-7-oxononanoate. Pimeloyl-CoA + L-Alanine <=> 8-Amino-7-oxononanoate + CoA + CO2 (R03210, EC 2.3.1.47). Catalysed by 8-amino-7-oxononanoate synthase: ECTOBSL9_0934.
(3) 8-Amino-7-oxononanoate <=> 7,8-Diaminononanoate. S-Adenosyl-L-methionine + 8-Amino-7-oxononanoate <=> S-Adenosyl-4-methylthio-2-oxobutanoate + 7,8-Diaminononanoate (R03231, EC 2.6.1.62). Catalysed by adenosylmethionine---8-amino-7-oxononanoate aminotransferase: ECTOBSL9_2681.
(4) 7,8-Diaminononanoate <=> Dethiobiotin. ATP + 7,8-Diaminononanoate + CO2 <=> ADP + Orthophosphate + Dethiobiotin (R03182, EC 6.3.3.3). Catalysed by dethiobiotin synthetase: ECTOBSL9_0778.
(5) Dethiobiotin <=> Biotin. Dethiobiotin + Sulfur donor + 2 S-Adenosyl-L-methionine + 2 e- + 2 H+ <=> Biotin + 2 L-Methionine + 2 5'-Deoxyadenosine (R01078, EC 2.8.1.6). Catalysed by biotin synthase: ECTOBSL9_0935.

## Reaction sequence 30
(1) GTP <=> (8S)-3',8-Cyclo-7,8-dihydroguanosine 5'-triphosphate. GTP + S-Adenosyl-L-methionine + Reduced acceptor <=> (8S)-3',8-Cyclo-7,8-dihydroguanosine 5'-triphosphate + 5'-Deoxyadenosine + L-Methionine + Acceptor (R09394, EC 4.1.99.22). Catalysed by GTP 3',8-cyclase: ECTOBSL9_2895.
(2) (8S)-3',8-Cyclo-7,8-dihydroguanosine 5'-triphosphate <=> Precursor Z. (8S)-3',8-Cyclo-7,8-dihydroguanosine 5'-triphosphate + H2O <=> Precursor Z + Diphosphate (R11372, EC 4.6.1.17). Catalysed by cyclic pyranopterin monophosphate synthase: ECTOBSL9_1425.
(3) Precursor Z <=> Molybdopterin. Precursor Z + 2 Thiocarboxy-[sulfur-carrier protein] <=> Molybdopterin + 2 Sulfur-carrier protein (R09395, EC 2.8.1.12). Catalysed by molybdopterin synthase catalytic subunit: ECTOBSL9_1423.
(4) Molybdopterin <=> Adenylated molybdopterin. ATP + Molybdopterin <=> Diphosphate + Adenylated molybdopterin (R09726, EC 2.7.7.75). Catalysed by molybdopterin adenylyltransferase: ECTOBSL9_3012.
(5) Adenylated molybdopterin <=> Molybdoenzyme molybdenum cofactor. Adenylated molybdopterin + Molybdate <=> Molybdoenzyme molybdenum cofactor + AMP + H2O (R09735, EC 2.10.1.1). Catalysed by molybdopterin molybdotransferase: ECTOBSL9_2896.

## Reaction sequence 31
(1) IMP <=> N6-(1,2-Dicarboxyethyl)-AMP. GTP + IMP + L-Aspartate <=> GDP + Orthophosphate + N6-(1,2-Dicarboxyethyl)-AMP (R01135, EC 6.3.4.4). Catalysed by adenylosuccinate synthase: ECTOBSL9_1924.
(2) N6-(1,2-Dicarboxyethyl)-AMP <=> AMP. N6-(1,2-Dicarboxyethyl)-AMP <=> Fumarate + AMP (R01083, EC 4.3.2.2). Catalysed by adenylosuccinate lyase: ECTOBSL9_2707.
(3) AMP <=> ADP. ATP + AMP <=> 2 ADP (R00127, EC 2.7.4.3). Catalysed by adenylate kinase: ECTOBSL9_1698.
(4) ADP <=> ATP. ATP + NDP <=> ADP + Nucleoside triphosphate (R00331, EC 2.7.4.6). Catalysed by nucleoside-diphosphate kinase: ECTOBSL9_3187.

## Reaction sequence 32
(1) D-Ribulose 5-phosphate <=> D-Arabinose 5-phosphate. D-Arabinose 5-phosphate <=> D-Ribulose 5-phosphate (R01530, EC 5.3.1.13). Catalysed by arabinose-5-phosphate isomerase: ECTOBSL9_0444.
(2) D-Arabinose 5-phosphate <=> 3-Deoxy-D-manno-octulosonate 8-phosphate. 3-Deoxy-D-manno-octulosonate 8-phosphate + Orthophosphate <=> Phosphoenolpyruvate + D-Arabinose 5-phosphate + H2O (R03254, EC 2.5.1.55). Catalysed by 2-dehydro-3-deoxyphosphooctonate aldolase (KDO 8-P synthase): ECTOBSL9_2483.
(3) 3-Deoxy-D-manno-octulosonate 8-phosphate <=> 3-Deoxy-D-manno-octulosonate. 3-Deoxy-D-manno-octulosonate 8-phosphate + H2O <=> 3-Deoxy-D-manno-octulosonate + Orthophosphate (R03350, EC 3.1.3.45). Catalysed by 3-deoxy-D-manno-octulosonate 8-phosphate phosphatase (KDO 8-P phosphatase): ECTOBSL9_0445.
(4) 3-Deoxy-D-manno-octulosonate <=> CMP-3-deoxy-D-manno-octulosonate. CTP + 3-Deoxy-D-manno-octulosonate <=> Diphosphate + CMP-3-deoxy-D-manno-octulosonate (R03351, EC 2.7.7.38). Catalysed by 3-deoxy-manno-octulosonate cytidylyltransferase (CMP-KDO synthetase): ECTOBSL9_0094.

## Reaction sequence 33
(1) Sulfate <=> Adenylyl sulfate. ATP + Sulfate <=> Diphosphate + Adenylyl sulfate (R00529, EC 2.7.7.4). Catalysed by bifunctional enzyme CysN/CysC: ECTOBSL9_2216, ECTOBSL9_3117; sulfate adenylyltransferase subunit 2: ECTOBSL9_2215, ECTOBSL9_3118.
(2) Adenylyl sulfate <=> 3'-Phosphoadenylyl sulfate. ATP + Adenylyl sulfate <=> ADP + 3'-Phosphoadenylyl sulfate (R00509, EC 2.7.1.25). Catalysed by bifunctional enzyme CysN/CysC: ECTOBSL9_2216, ECTOBSL9_3117.
(3) 3'-Phosphoadenylyl sulfate <=> Sulfite. Thioredoxin + 3'-Phosphoadenylyl sulfate <=> Thioredoxin disulfide + Sulfite + Adenosine 3',5'-bisphosphate (R02021, EC 1.8.4.8). Catalysed by phosphoadenosine phosphosulfate reductase: ECTOBSL9_2328.
(4) Sulfite <=> Hydrogen sulfide. Hydrogen sulfide + 3 NADP+ + 3 H2O <=> Sulfite + 3 NADPH + 3 H+ (R00858, EC 1.8.1.2). Catalysed by sulfite reductase (NADPH) flavoprotein alpha-component: ECTOBSL9_2874, ECTOBSL9_3107; sulfite reductase (NADPH) hemoprotein beta-component: ECTOBSL9_2327, ECTOBSL9_3106.

## Reaction sequence 34
(1) Glycine + Lipoylprotein <=> [Protein]-S8-aminomethyldihydrolipoyllysine + CO2 (R03425, EC 1.4.4.2). Catalysed by glycine cleavage system P protein (glycine dehydrogenase) subunit 1: ECTOBSL9_1866; glycine cleavage system P protein (glycine dehydrogenase) subunit 2: ECTOBSL9_1868.
(2) [Protein]-S8-aminomethyldihydrolipoyllysine + Tetrahydrofolate <=> Dihydrolipoylprotein + 5,10-Methylenetetrahydrofolate + Ammonia (R04125, EC 2.1.2.10). Catalysed by glycine cleavage system T protein (aminomethyltransferase): gcvT (ECTOBSL9_1864).
(3) Dihydrolipoylprotein <=> Lipoylprotein. Dihydrolipoylprotein + NAD+ <=> Lipoylprotein + NADH + H+ (R03815, EC 1.8.1.4). Catalysed by dihydrolipoyl dehydrogenase: ECTOBSL9_0782, ECTOBSL9_1121, ECTOBSL9_1801, ECTOBSL9_2155.
(4) From the substrate of step 2: Glycine + Tetrahydrofolate <=> Ammonia + 5,10-Methylenetetrahydrofolate. Glycine + Tetrahydrofolate + NAD+ <=> 5,10-Methylenetetrahydrofolate + Ammonia + CO2 + NADH + H+ (R01221, EC 1.4.1.27). Catalysed by glycine cleavage system P protein (glycine dehydrogenase) subunit 1: ECTOBSL9_1866; glycine cleavage system P protein (glycine dehydrogenase) subunit 2: ECTOBSL9_1868; dihydrolipoyl dehydrogenase: ECTOBSL9_0782, ECTOBSL9_1121, ECTOBSL9_1801, ECTOBSL9_2155; glycine cleavage system T protein (aminomethyltransferase): gcvT; glycine cleavage system H protein: ECTOBSL9_0279, ECTOBSL9_0281, ECTOBSL9_1865.

## Reaction sequence 35
(1) 3-Methyl-2-oxobutanoic acid + Acetyl-CoA <=> alpha-Isopropylmalate. alpha-Isopropylmalate + CoA <=> Acetyl-CoA + 3-Methyl-2-oxobutanoic acid + H2O (R01213, EC 2.3.3.13). Catalysed by 2-isopropylmalate synthase: ECTOBSL9_1948.
(2) alpha-Isopropylmalate => (2R,3S)-3-Isopropylmalate. alpha-Isopropylmalate <=> 2-Isopropylmaleate + H2O (R03968, EC 4.2.1.33). Catalysed by 3-isopropylmalate/(R)-2-methylmalate dehydratase large subunit: ECTOBSL9_2066; 3-isopropylmalate/(R)-2-methylmalate dehydratase small subunit: ECTOBSL9_2067. Then: (2R,3S)-3-Isopropylmalate <=> 2-Isopropylmaleate + H2O (R04001, EC 4.2.1.33). Catalysed by 3-isopropylmalate/(R)-2-methylmalate dehydratase large subunit: ECTOBSL9_2066; 3-isopropylmalate/(R)-2-methylmalate dehydratase small subunit: ECTOBSL9_2067.
(3) (2R,3S)-3-Isopropylmalate <=> 4-Methyl-2-oxopentanoate. (2R,3S)-3-Isopropylmalate + NAD+ <=> (2S)-2-Isopropyl-3-oxosuccinate + NADH + H+ (R04426, EC 1.1.1.85). Catalysed by 3-isopropylmalate dehydrogenase: ECTOBSL9_2068. Then: 4-Methyl-2-oxopentanoate + CO2 <=> (2S)-2-Isopropyl-3-oxosuccinate (R01652). Non-enzymatic.

## Reaction sequence 36 (genes listed for only part of it)
(1) Acetyl-CoA <=> Malonyl-CoA. ATP + Acetyl-CoA + HCO3- <=> ADP + Orthophosphate + Malonyl-CoA (R00742, EC 6.4.1.2). Catalysed by acetyl-CoA carboxylase, biotin carboxylase subunit: ECTOBSL9_1464; acetyl-CoA carboxylase carboxyl transferase subunit alpha: ECTOBSL9_2454; acetyl-CoA carboxylase carboxyl transferase subunit beta: ECTOBSL9_2076; acetyl-CoA carboxylase biotin carboxyl carrier protein: ECTOBSL9_1465.
(2) Malonyl-CoA <=> Malonyl-[acyl-carrier protein]. Malonyl-CoA + Acyl-carrier protein <=> CoA + Malonyl-[acyl-carrier protein] (R01626, EC 2.3.1.39). Catalysed by [acyl-carrier-protein] S-malonyltransferase: ECTOBSL9_2693.
(3) From the substrate of step 1: Acetyl-CoA <=> Acetyl-[acyl-carrier protein]. Reaction R01624.
(4) Acetyl-[acyl-carrier protein] + Malonyl-[acyl-carrier protein] <=> Acetoacetyl-[acp]. Reaction R04355 (ECTOBSL9_2690), as in step 1 of reaction sequence 1.
  Alternative to steps 3-4: Acetyl-CoA + Malonyl-[acyl-carrier protein] <=> Acetoacetyl-[acp]. Acetyl-CoA + Malonyl-[acyl-carrier protein] <=> Acetoacetyl-[acp] + CoA + CO2 (R10707, EC 2.3.1.180). Catalysed by 3-oxoacyl-[acyl-carrier-protein] synthase III: ECTOBSL9_2863.

## Reaction sequence 37
(1) Pyruvate + Thiamin diphosphate => 2-(alpha-Hydroxyethyl)thiamine diphosphate. Pyruvate + Thiamin diphosphate <=> 2-(alpha-Hydroxyethyl)thiamine diphosphate + CO2 (R00014, EC 1.2.4.1, 2.2.1.6). Catalysed by pyruvate dehydrogenase E1 component: aceE (ECTOBSL9_2153); acetolactate synthase I/II/III large subunit: ECTOBSL9_0208, ECTOBSL9_1260; acetolactate synthase I/III small subunit: ECTOBSL9_0207; acetolactate synthase II small subunit: ECTOBSL9_1261.
(2) 2-(alpha-Hydroxyethyl)thiamine diphosphate + Enzyme N6-(lipoyl)lysine <=> [Dihydrolipoyllysine-residue acetyltransferase] S-acetyldihydrolipoyllysine + Thiamin diphosphate (R03270, EC 1.2.4.1). Catalysed by pyruvate dehydrogenase E1 component: aceE.
(3) [Dihydrolipoyllysine-residue acetyltransferase] S-acetyldihydrolipoyllysine => Acetyl-CoA + Enzyme N6-(dihydrolipoyl)lysine. Acetyl-CoA + Enzyme N6-(dihydrolipoyl)lysine <=> CoA + [Dihydrolipoyllysine-residue acetyltransferase] S-acetyldihydrolipoyllysine (R02569, EC 2.3.1.12). Catalysed by pyruvate dehydrogenase E2 component (dihydrolipoyllysine-residue acetyltransferase): ECTOBSL9_2154.
  Alternative to steps 1-3: Pyruvate <=> Acetyl-CoA. Pyruvate + CoA + NAD+ <=> Acetyl-CoA + CO2 + NADH + H+ (R00209, EC 1.2.1.104). Catalysed by pyruvate dehydrogenase E1 component: aceE; dihydrolipoyl dehydrogenase: ECTOBSL9_0782, ECTOBSL9_1121, ECTOBSL9_1801, ECTOBSL9_2155; pyruvate dehydrogenase E2 component (dihydrolipoyllysine-residue acetyltransferase): ECTOBSL9_2154. Alternatively: 2 Reduced ferredoxin + Acetyl-CoA + CO2 + 2 H+ <=> 2 Oxidized ferredoxin + Pyruvate + CoA (R01196, EC 1.2.7.1). Catalysed by pyruvate-ferredoxin/flavodoxin oxidoreductase: ECTOBSL9_1385. Alternatively: Pyruvate + CoA + Oxidized flavodoxin <=> Acetyl-CoA + CO2 + Reduced flavodoxin (R10866, EC 1.2.8.1). Catalysed by pyruvate-ferredoxin/flavodoxin oxidoreductase: ECTOBSL9_1385.
(4) Enzyme N6-(dihydrolipoyl)lysine <=> Enzyme N6-(lipoyl)lysine. Reaction R07618 (ECTOBSL9_0782, ECTOBSL9_1121, ECTOBSL9_1801, ECTOBSL9_2155), as in step 6 of reaction sequence 5.

## Reaction sequence 38
(1) D-Glucose 1-phosphate <=> dTDP-glucose. dTTP + D-Glucose 1-phosphate <=> Diphosphate + dTDP-glucose (R02328, EC 2.7.7.24). Catalysed by glucose-1-phosphate thymidylyltransferase: ECTOBSL9_2205.
(2) dTDP-glucose <=> dTDP-4-oxo-6-deoxy-D-glucose. dTDP-glucose <=> dTDP-4-oxo-6-deoxy-D-glucose + H2O (R06513, EC 4.2.1.46). Catalysed by dTDP-glucose 4,6-dehydratase: ECTOBSL9_2196, ECTOBSL9_2203.
(3) dTDP-4-oxo-6-deoxy-D-glucose <=> dTDP-4-dehydro-beta-L-rhamnose (R06514, EC 5.1.3.13). Catalysed by dTDP-4-dehydrorhamnose 3,5-epimerase: ECTOBSL9_2197, ECTOBSL9_2204.
(4) dTDP-4-dehydro-beta-L-rhamnose <=> dTDP-L-rhamnose. dTDP-L-rhamnose + NADP+ <=> dTDP-4-dehydro-beta-L-rhamnose + NADPH + H+ (R02777, EC 1.1.1.133). Catalysed by dTDP-4-dehydrorhamnose reductase: ECTOBSL9_2195.

## Reaction sequence 39 (genes listed for only part of it)
(1) D-Glucose 1-phosphate <=> UDP-glucose. UTP + D-Glucose 1-phosphate <=> Diphosphate + UDP-glucose (R00289, EC 2.7.7.9). Catalysed by UTP--glucose-1-phosphate uridylyltransferase: ECTOBSL9_2949.
(2) UDP-glucose <=> Amylose. Reaction R00292.
(3) From the substrate of step 1: D-Glucose 1-phosphate <=> ADP-glucose. ATP + D-Glucose 1-phosphate <=> Diphosphate + ADP-glucose (R00948, EC 2.7.7.27). Catalysed by glucose-1-phosphate adenylyltransferase: glgC (ECTOBSL9_2988).
(4) ADP-glucose <=> Amylose. ADP-glucose + Amylose <=> ADP + Amylose (R02421, EC 2.4.1.21). Catalysed by starch synthase: ECTOBSL9_1908.
(5) Amylose <=> Starch (R02110, EC 2.4.1.18). Catalysed by 1,4-alpha-glucan branching enzyme: ECTOBSL9_2989.

## Reaction sequence 40
(1) Octanoyl-[acp] <=> [Lipoyl-carrier protein E2]-N6-octanoyl-L-lysine. Octanoyl-[acp] + Lipoyl-carrier protein E2 <=> [Lipoyl-carrier protein E2]-N6-octanoyl-L-lysine + Acyl-carrier protein (R12427, EC 2.3.1.181). Catalysed by lipoyl(octanoyl) transferase: ECTOBSL9_1707.
(2) [Lipoyl-carrier protein E2]-N6-octanoyl-L-lysine <=> Enzyme N6-(dihydrolipoyl)lysine. [Lipoyl-carrier protein E2]-N6-octanoyl-L-lysine + [Fe-S] cluster scaffold protein carrying a [4Fe-4S]2+ cluster + 2 S-Adenosyl-L-methionine + 2 Reduced [2Fe-2S] ferredoxin + 8 H+ <=> Enzyme N6-(dihydrolipoyl)lysine + [Fe-S] cluster scaffold protein + 2 Hydrogen sulfide + 4 Fe2+ + 2 L-Methionine + 2 5'-Deoxyadenosine + 2 Oxidized [2Fe-2S] ferredoxin (R12423, EC 2.8.1.8). Catalysed by lipoyl synthase: ECTOBSL9_1288.
(3) From the substrate of step 1: Octanoyl-[acp] <=> [Glycine cleavage system H]-N6-octanoyl-L-lysine. Octanoyl-[acp] + Glycine cleavage system H <=> [Glycine cleavage system H]-N6-octanoyl-L-lysine + Acyl-carrier protein (R12428, EC 2.3.1.181). Catalysed by lipoyl(octanoyl) transferase: ECTOBSL9_1707.
(4) [Glycine cleavage system H]-N6-octanoyl-L-lysine <=> Dihydrolipoylprotein. [Glycine cleavage system H]-N6-octanoyl-L-lysine + [Fe-S] cluster scaffold protein carrying a [4Fe-4S]2+ cluster + 2 S-Adenosyl-L-methionine + 2 Reduced [2Fe-2S] ferredoxin + 8 H+ <=> Dihydrolipoylprotein + [Fe-S] cluster scaffold protein + 2 Hydrogen sulfide + 4 Fe2+ + 2 L-Methionine + 2 5'-Deoxyadenosine + 2 Oxidized [2Fe-2S] ferredoxin (R12424, EC 2.8.1.8). Catalysed by lipoyl synthase: ECTOBSL9_1288.

## Reaction sequence 41
(1) 1,6-Anhydro-N-acetyl-beta-muramate <=> N-Acetylmuramic acid 6-phosphate. ATP + 1,6-Anhydro-N-acetyl-beta-muramate + H2O <=> ADP + N-Acetylmuramic acid 6-phosphate (R12755, EC 2.7.1.170). Catalysed by anhydro-N-acetylmuramic acid kinase: ECTOBSL9_1767.
(2) N-Acetylmuramic acid 6-phosphate <=> N-Acetylmuramate. N-Acetylmuramic acid 6-phosphate + H2O <=> N-Acetylmuramate + Orthophosphate (R11785, EC 3.1.3.105). Catalysed by N-acetyl-D-muramate 6-phosphate phosphatase: ECTOBSL9_2967.
(3) N-Acetylmuramate <=> N-Acetylmuramic acid alpha-1-phosphate. N-Acetylmuramate + ATP <=> N-Acetylmuramic acid alpha-1-phosphate + ADP (R11024, EC 2.7.1.221). Catalysed by N-acetylmuramate 1-kinase: ECTOBSL9_0506.
(4) N-Acetylmuramic acid alpha-1-phosphate <=> UDP-N-acetylmuramate. N-Acetylmuramic acid alpha-1-phosphate + UTP <=> UDP-N-acetylmuramate + Diphosphate (R11025, EC 2.7.7.99). Catalysed by N-acetyl-alpha-D-muramate 1-phosphate uridylyltransferase: ECTOBSL9_0507.

## Reaction sequence 42
(1) Dimethylallyl diphosphate + Isopentenyl diphosphate <=> Geranyl diphosphate. Dimethylallyl diphosphate + Isopentenyl diphosphate <=> Diphosphate + Geranyl diphosphate (R01658, EC 2.5.1.1). Catalysed by geranylgeranyl diphosphate synthase, type II: ECTOBSL9_1671, ECTOBSL9_3049.
(2) Geranyl diphosphate + Isopentenyl diphosphate <=> trans,trans-Farnesyl diphosphate. Geranyl diphosphate + Isopentenyl diphosphate <=> Diphosphate + trans,trans-Farnesyl diphosphate (R02003, EC 2.5.1.10). Catalysed by geranylgeranyl diphosphate synthase, type II: ECTOBSL9_1671, ECTOBSL9_3049.
(3) trans,trans-Farnesyl diphosphate + Isopentenyl diphosphate <=> Geranylgeranyl diphosphate. trans,trans-Farnesyl diphosphate + Isopentenyl diphosphate <=> Diphosphate + Geranylgeranyl diphosphate (R02061, EC 2.5.1.29). Catalysed by geranylgeranyl diphosphate synthase, type II: ECTOBSL9_1671, ECTOBSL9_3049.

## Reaction sequence 43
(1) L-Glutamate <=> L-Glutamyl 5-phosphate. ATP + L-Glutamate <=> ADP + L-Glutamyl 5-phosphate (R00239, EC 2.7.2.11). Catalysed by glutamate 5-kinase: ECTOBSL9_0746.
(2) L-Glutamyl 5-phosphate <=> L-Glutamate 5-semialdehyde. L-Glutamate 5-semialdehyde + Orthophosphate + NADP+ <=> L-Glutamyl 5-phosphate + NADPH + H+ (R03313, EC 1.2.1.41). Catalysed by glutamate-5-semialdehyde dehydrogenase: ECTOBSL9_1790.
(3) L-Glutamate 5-semialdehyde <=> (S)-1-Pyrroline-5-carboxylate. L-Glutamate 5-semialdehyde <=> (S)-1-Pyrroline-5-carboxylate + H2O (R03314). Non-enzymatic.
(4) (S)-1-Pyrroline-5-carboxylate <=> L-Proline. L-Proline + NADP+ <=> (S)-1-Pyrroline-5-carboxylate + NADPH + H+ (R01251, EC 1.5.1.2). Catalysed by pyrroline-5-carboxylate reductase: ECTOBSL9_1206.

## Reaction sequence 44
(1) Choline <=> Betaine aldehyde. Choline + Acceptor <=> Betaine aldehyde + Reduced acceptor (R01025, EC 1.1.99.1). Catalysed by choline dehydrogenase: ECTOBSL9_0668, ECTOBSL9_2012.
(2) Betaine aldehyde <=> Betaine. Betaine aldehyde + NAD+ + H2O <=> Betaine + NADH + 2 H+ (R02565, EC 1.2.1.8). Catalysed by betaine-aldehyde dehydrogenase: ECTOBSL9_0667. Alternatively: Betaine aldehyde + NADP+ + H2O <=> Betaine + NADPH + 2 H+ (R02566, EC 1.2.1.8). Catalysed by betaine-aldehyde dehydrogenase: ECTOBSL9_0667.

## Reaction sequence 45
(1) Phosphatidylethanolamine <=> Phosphatidyl-N-methylethanolamine. S-Adenosyl-L-methionine + Phosphatidylethanolamine <=> S-Adenosyl-L-homocysteine + Phosphatidyl-N-methylethanolamine (R02056, EC 2.1.1.17). Catalysed by phosphatidylethanolamine/phosphatidyl-N-methylethanolamine N-methyltransferase: ECTOBSL9_0127.
(2) Phosphatidyl-N-methylethanolamine <=> Phosphatidyl-N-dimethylethanolamine. S-Adenosyl-L-methionine + Phosphatidyl-N-methylethanolamine <=> S-Adenosyl-L-homocysteine + Phosphatidyl-N-dimethylethanolamine (R03424, EC 2.1.1.71). Catalysed by phosphatidylethanolamine/phosphatidyl-N-methylethanolamine N-methyltransferase: ECTOBSL9_0127.
(3) Phosphatidyl-N-dimethylethanolamine <=> Phosphatidylcholine. S-Adenosyl-L-methionine + Phosphatidyl-N-dimethylethanolamine <=> S-Adenosyl-L-homocysteine + Phosphatidylcholine (R01320, EC 2.1.1.71). Catalysed by phosphatidylethanolamine/phosphatidyl-N-methylethanolamine N-methyltransferase: ECTOBSL9_0127.

## Reaction sequence 46
(1) Phosphatidate <=> CDP-diacylglycerol. CTP + Phosphatidate <=> Diphosphate + CDP-diacylglycerol (R01799, EC 2.7.7.41). Catalysed by phosphatidate cytidylyltransferase: ECTOBSL9_2438.
(2) CDP-diacylglycerol <=> Phosphatidylserine. CDP-diacylglycerol + L-Serine <=> CMP + Phosphatidylserine (R01800, EC 2.7.8.8). Catalysed by CDP-diacylglycerol---serine O-phosphatidyltransferase: ECTOBSL9_0204.
(3) Phosphatidylserine <=> Phosphatidylethanolamine. Phosphatidylserine <=> Phosphatidylethanolamine + CO2 (R02055, EC 4.1.1.65). Catalysed by phosphatidylserine decarboxylase: ECTOBSL9_0205, ECTOBSL9_2060.

## Reaction sequence 47
(1) Carbamoyl phosphate + L-Ornithine <=> L-Citrulline. Carbamoyl phosphate + L-Ornithine <=> Orthophosphate + L-Citrulline (R01398, EC 2.1.3.3). Catalysed by ornithine carbamoyltransferase: ECTOBSL9_2142.
(2) L-Citrulline + L-Aspartate <=> N-(L-Arginino)succinate. ATP + L-Citrulline + L-Aspartate <=> AMP + Diphosphate + N-(L-Arginino)succinate (R01954, EC 6.3.4.5). Catalysed by argininosuccinate synthase: ECTOBSL9_2157.
(3) N-(L-Arginino)succinate <=> L-Arginine + Fumarate. N-(L-Arginino)succinate <=> Fumarate + L-Arginine (R01086, EC 4.3.2.1). Catalysed by argininosuccinate lyase: ECTOBSL9_1024.

## Reaction sequence 48
(1) D-Fructose 6-phosphate <=> D-Mannose 6-phosphate. D-Mannose 6-phosphate <=> D-Fructose 6-phosphate (R00772, EC 5.3.1.8). Catalysed by mannose-1-phosphate guanylyltransferase / mannose-6-phosphate isomerase: cpsB (ECTOBSL9_3037).
(2) D-Mannose 6-phosphate <=> D-Mannose 1-phosphate (R01818, EC 5.4.2.8). Catalysed by phosphomannomutase: ECTOBSL9_3075; phosphomannomutase / phosphoglucomutase: ECTOBSL9_1149.
(3) D-Mannose 1-phosphate <=> GDP-mannose. GTP + D-Mannose 1-phosphate <=> Diphosphate + GDP-mannose (R00885, EC 2.7.7.13). Catalysed by mannose-1-phosphate guanylyltransferase / mannose-6-phosphate isomerase: cpsB.

## Reaction sequence 49
(1) L-Glutamate <=> gamma-L-Glutamyl-L-cysteine. ATP + L-Glutamate + L-Cysteine <=> ADP + Orthophosphate + gamma-L-Glutamyl-L-cysteine (R00894, EC 6.3.2.2). Catalysed by glutamate---cysteine ligase: ECTOBSL9_1510.
(2) gamma-L-Glutamyl-L-cysteine <=> Glutathione. ATP + gamma-L-Glutamyl-L-cysteine + Glycine <=> ADP + Orthophosphate + Glutathione (R00497, EC 6.3.2.3). Catalysed by glutathione synthase: ECTOBSL9_1221.

## Reaction sequence 50
(1) Acetyl-CoA <=> Acetyl phosphate. Acetyl-CoA + Orthophosphate <=> CoA + Acetyl phosphate (R00230, EC 2.3.1.8). Catalysed by phosphate acetyltransferase: ECTOBSL9_2665.
(2) Acetyl phosphate <=> Acetate. ATP + Acetate <=> ADP + Acetyl phosphate (R00315, EC 2.7.2.1). Catalysed by acetate kinase: ECTOBSL9_2666.

## Reaction sequence 51
(1) L-Proline <=> (S)-1-Pyrroline-5-carboxylate. L-Proline + Quinone <=> (S)-1-Pyrroline-5-carboxylate + Hydroquinone (R01253, EC 1.5.5.2). Catalysed by RHH-type transcriptional regulator, proline utilization regulon repressor / proline dehydrogenase / delta 1-pyrroline-5-carboxylate dehydrogenase: ECTOBSL9_2915.
(2) (S)-1-Pyrroline-5-carboxylate <=> L-Glutamate 5-semialdehyde. L-Glutamate 5-semialdehyde <=> (S)-1-Pyrroline-5-carboxylate + H2O (R03314). Non-enzymatic.
(3) L-Glutamate 5-semialdehyde <=> L-Glutamate. L-Glutamate 5-semialdehyde + NADP+ + H2O <=> L-Glutamate + NADPH + H+ (R13148, EC 1.2.1.88). Catalysed by RHH-type transcriptional regulator, proline utilization regulon repressor / proline dehydrogenase / delta 1-pyrroline-5-carboxylate dehydrogenase: ECTOBSL9_2915.

## Reaction sequence 52
(1) UDP-glucose <=> UDP-glucuronate. UDP-glucose + H2O + 2 NAD+ <=> UDP-glucuronate + 2 NADH + 2 H+ (R00286, EC 1.1.1.22). Catalysed by UDPglucose 6-dehydrogenase: ECTOBSL9_1593.
(2) UDP-glucuronate <=> UDP-D-galacturonate (R01385, EC 5.1.3.6). Catalysed by UDP-glucuronate 4-epimerase: ECTOBSL9_3076.

## Reaction sequence 53
(1) Acetyl-CoA <=> Pyruvate. Reaction R01196 (ECTOBSL9_1385), as in the alternative to steps 1-3 of reaction sequence 37. Alternatively: Reaction R10866 (ECTOBSL9_1385), as in the alternative to steps 1-3 of reaction sequence 37.
(2) Pyruvate <=> Phosphoenolpyruvate. ATP + Pyruvate + H2O <=> AMP + Phosphoenolpyruvate + Orthophosphate (R00199, EC 2.7.9.2). Catalysed by pyruvate, water dikinase: ECTOBSL9_1198.
(3) Phosphoenolpyruvate <=> Oxaloacetate. Orthophosphate + Oxaloacetate <=> H2O + Phosphoenolpyruvate + CO2 (R00345, EC 4.1.1.31). Catalysed by phosphoenolpyruvate carboxylase: ECTOBSL9_1907.
  Alternative to steps 2-3: Pyruvate <=> Oxaloacetate. ATP + Pyruvate + HCO3- <=> ADP + Orthophosphate + Oxaloacetate (R00344, EC 6.4.1.1). Catalysed by pyruvate carboxylase subunit A: ECTOBSL9_2867; pyruvate carboxylase subunit B: ECTOBSL9_2868.
(4) Oxaloacetate <=> (S)-Malate. Reaction R00342 (ECTOBSL9_0512), as in step 10 of reaction sequence 5.
(5) (S)-Malate <=> Fumarate. Reaction R01082 (ECTOBSL9_2127, aspA), as in step 9 of reaction sequence 5.

Name of this pathway: Metabolic pathways - Ectothiorhodospira sp. BSL-9
KEGG pathway ebs01100
